Reactions with no subsystem in Eubacterium saphenum ATCC 49989
Subsystem of EMBL GEMs Eubacterium saphenum ATCC 49989, a genome-scale metabolic model of Eubacterium saphenum ATCC 49989. It holds 10 reactions and 4 genes.

1. Alcohol dehydrogenase (butanol) NADP depnedent, EC 1.1.1, 1.1.1.-, 1.1.1.1
   NADP+ + Butanol => Butanal + H+ + NADPH  (cytosol)

2. 3 hydroxyacyl CoA dehydratase  3 hydroxydodecanoyl CoA
   (S)-3-Hydroxydodecanoyl-CoA <=> H2O + Trans Dodec 2 enoyl CoA  (cytosol)

3. 3 hydroxyacyl CoA dehydrogenase  acetoacetyl CoA
   Acetoacetyl-CoA + H+ + NADH <=> NAD+ + S 3 Hydroxybutyryl CoA  (cytosol)
   Genes: WP_005838469.1

4. 3 hydroxyacyl CoA dehydratase  3 hydroxybutanoyl CoA
   S 3 Hydroxybutyryl CoA <=> Crotonoyl-CoA + H2O  (cytosol)

5. KDOCT, EC 2.7.7.38
   CTP + 3-Deoxy-D-manno-2-octulosonate => CMP-3-deoxy-D-manno-octulosonate + Diphosphate  (cytosol)

6. Phosphoglycerate kinase
   3-Phospho-D-glyceroyl phosphate + ADP <=> 3-Phospho-D-glycerate + ATP  (cytosol)
   Genes: WP_040442141.1

7. SCYSSL
   2 Reduced glutathione + S-Sulfo-L-cysteine <=> L-Cysteine + Oxidized glutathione + H+ + Sulfite  (cytosol)

8. Biomass reaction
   0.000215957 10-Formyltetrahydrofolate + 0.497466 L-Alanine + 0.000215957 S-Adenosyl-L-methionine + 0.286451 L-Arginine + 0.233442 L-Asparagine + 0.233442 L-Aspartate + 52.4155 ATP + 0.00504062 Calcium + 0.00504062 Chloride + 0.000557809 CoA + 9.68419e-05 Co2+ + 0.129292 CTP + 0.000686609 Cu2+ + 0.0886878 L-Cysteine + 0.0253397 DATP + 0.0261638 DCTP + 0.0261638 DGTP + 0.0253397 DTTP + 0.000215957 FAD + 0.00650293 Fe2+ + 0.00756142 Fe3+ + 0.254849 L-Glutamine + 0.254849 L-Glutamate + 0.59329 Glycine + 0.208303 GTP + 47.0666 H2O + 0.0917461 L-Histidine + 0.281354 L-Isoleucine + 0.189029 Potassium + 0.436303 L-Leucine + 0.332324 L-Lysine + 0.148832 L-Methionine + 0.00840103 Magnesium + 0.000215957 5,10-Methylenetetrahydrofolate + 0.000669178 Mn2+ + 9.68419e-05 Menaquinol 8 + 0.00177318 NAD+ + 0.000432883 NADP+ + 0.179414 L-Phenylalanine + 0.214074 L-Proline + 0.000215957 Pyridoxal 5'-phosphate + 0.000215957 Riboflavin + 0.208977 L-Serine + 0.004201 Sulfate + 0.000215957 5,6,7,8-Tetrahydrofolate + 0.000215957 Thiamine diphosphate + 0.245675 L-Threonine + 0.0550478 L-Tryptophan + 0.133541 L-Tyrosine + 0.0968419 Undecaprenyl-diphospho-N-acetylmuramoyl-(N-acetylglucosamine)-L-ala-D-glu-meso-2,6-diaminopimeloyl-D-ala-D-ala + 0.139553 UTP + 0.409798 L-Valine + 0.000330231 Zinc => 52.2462 ADP + 52.2462 H+ + 52.242 Phosphate + 0.749462 Diphosphate  (cytosol)

9. Ferredoxin : nadp reductase
   H+ + NADH + 2 NADP+ + Ferredoxin (reduced form 4:2) => NAD+ + 2 NADPH + Ferredoxin (oxidized form 4:2)  (cytosol)
   Genes: WP_050754404.1

10. Pyruvate synthase
   CoA + Pyruvate + Ferredoxin (oxidized form 4:2) <=> Acetyl-CoA + CO2 + H+ + Ferredoxin (reduced form 4:2)  (cytosol)
   Genes: WP_040442019.1